A KEGG organism pathway
Organism: Aliarcobacter butzleri 7h1h (Prokaryotes > Bacteria > Campylobacterota > Aliarcobacter)
Projected from a reference pathway through KEGG orthologs, so not all of it need apply to this organism.

[Reaction sequence 1]
1. Pyruvate => (S)-2-Acetolactate. (S)-2-Acetolactate + CO2 <=> 2 Pyruvate (R00226, EC 2.2.1.6). Catalysed by acetolactate synthase I/II/III large subunit: ilvI (A7H1H_1147), alsS (A7H1H_2080); acetolactate synthase I/III small subunit: ilvH (A7H1H_1148).
2. (S)-2-Acetolactate <=> 3-Hydroxy-3-methyl-2-oxobutanoic acid (R05071, EC 1.1.1.86). Catalysed by ketol-acid reductoisomerase: ilvC (A7H1H_0239).
3. 3-Hydroxy-3-methyl-2-oxobutanoic acid => (R)-2,3-Dihydroxy-3-methylbutanoate. (R)-2,3-Dihydroxy-3-methylbutanoate + NADP+ <=> 3-Hydroxy-3-methyl-2-oxobutanoic acid + NADPH + H+ (R04440, EC 1.1.1.86). Catalysed by ketol-acid reductoisomerase: ilvC.
Alternative to steps 2-3: (S)-2-Acetolactate => (R)-2,3-Dihydroxy-3-methylbutanoate. (R)-2,3-Dihydroxy-3-methylbutanoate + NADP+ <=> (S)-2-Acetolactate + NADPH + H+ (R04439, EC 1.1.1.86). Catalysed by ketol-acid reductoisomerase: ilvC.
4. (R)-2,3-Dihydroxy-3-methylbutanoate => 3-Methyl-2-oxobutanoic acid. (R)-2,3-Dihydroxy-3-methylbutanoate <=> 3-Methyl-2-oxobutanoic acid + H2O (R04441, EC 4.2.1.9). Catalysed by dihydroxy-acid dehydratase: ilvD (A7H1H_2039).
5. 3-Methyl-2-oxobutanoic acid <=> L-Valine. L-Valine + 2-Oxoglutarate <=> 3-Methyl-2-oxobutanoic acid + L-Glutamate (R01214, EC 2.6.1.42). Catalysed by branched-chain amino acid aminotransferase: ilvE (A7H1H_0115).
6. New starting compound: 2-Oxobutanoate => (S)-2-Aceto-2-hydroxybutanoate. Pyruvate + 2-Oxobutanoate <=> (S)-2-Aceto-2-hydroxybutanoate + CO2 (R08648, EC 2.2.1.6). Catalysed by acetolactate synthase I/II/III large subunit: ilvI, alsS; acetolactate synthase I/III small subunit: ilvH.
7. (S)-2-Aceto-2-hydroxybutanoate <=> (R)-3-Hydroxy-3-methyl-2-oxopentanoate (R05069, EC 1.1.1.86). Catalysed by ketol-acid reductoisomerase: ilvC.
8. (R)-3-Hydroxy-3-methyl-2-oxopentanoate => (R)-2,3-Dihydroxy-3-methylpentanoate. (R)-2,3-Dihydroxy-3-methylpentanoate + NADP+ <=> (R)-3-Hydroxy-3-methyl-2-oxopentanoate + NADPH + H+ (R05068, EC 1.1.1.86). Catalysed by ketol-acid reductoisomerase: ilvC.
9. (R)-2,3-Dihydroxy-3-methylpentanoate => (S)-3-Methyl-2-oxopentanoic acid. (R)-2,3-Dihydroxy-3-methylpentanoate <=> (S)-3-Methyl-2-oxopentanoic acid + H2O (R05070, EC 4.2.1.9). Catalysed by dihydroxy-acid dehydratase: ilvD.
10. (S)-3-Methyl-2-oxopentanoic acid <=> L-Isoleucine. L-Isoleucine + 2-Oxoglutarate <=> (S)-3-Methyl-2-oxopentanoic acid + L-Glutamate (R02199, EC 2.6.1.42). Catalysed by branched-chain amino acid aminotransferase: ilvE.

[Reaction sequence 2]
1. Oxaloacetate + Acetyl-CoA => Citrate. Citrate + CoA <=> Acetyl-CoA + H2O + Oxaloacetate (R00351, EC 2.3.3.1, 2.3.3.5). Catalysed by citrate synthase: gltA (A7H1H_0312); 2-methylcitrate synthase: prpC (A7H1H_0280).
2. Citrate => Isocitrate. Citrate <=> cis-Aconitate + H2O (R01325, EC 4.2.1.3). Catalysed by aconitate hydratase 2 / 2-methylisocitrate dehydratase: acnB (A7H1H_1458). Then: Isocitrate <=> cis-Aconitate + H2O (R01900, EC 4.2.1.3). Catalysed by aconitate hydratase 2 / 2-methylisocitrate dehydratase: acnB. Alternatively: Citrate <=> Isocitrate (R01324, EC 4.2.1.3). Catalysed by aconitate hydratase 2 / 2-methylisocitrate dehydratase: acnB.
3. Isocitrate => 2-Oxoglutarate. Isocitrate + NADP+ <=> Oxalosuccinate + NADPH + H+ (R01899, EC 1.1.1.42). Catalysed by isocitrate dehydrogenase: icd (A7H1H_1310). Then: Oxalosuccinate <=> 2-Oxoglutarate + CO2 (R00268, EC 1.1.1.42). Catalysed by isocitrate dehydrogenase: icd. Alternatively: Isocitrate + NADP+ <=> 2-Oxoglutarate + CO2 + NADPH + H+ (R00267, EC 1.1.1.42). Catalysed by isocitrate dehydrogenase: icd.

[Reaction sequence 3]
1. L-Glutamate => N-Acetyl-L-glutamate. Acetyl-CoA + L-Glutamate <=> CoA + N-Acetyl-L-glutamate (R00259, EC 2.3.1.1). Catalysed by amino-acid N-acetyltransferase: A7H1H_0988; glutamate N-acetyltransferase / amino-acid N-acetyltransferase: argJ (A7H1H_1727).
2. N-Acetyl-L-glutamate => N-Acetyl-L-glutamate 5-phosphate. ATP + N-Acetyl-L-glutamate <=> ADP + N-Acetyl-L-glutamate 5-phosphate (R02649, EC 2.7.2.8). Catalysed by acetylglutamate kinase: argB (A7H1H_2005).
3. N-Acetyl-L-glutamate 5-phosphate => N-Acetyl-L-glutamate 5-semialdehyde. N-Acetyl-L-glutamate 5-semialdehyde + Orthophosphate + NADP+ <=> N-Acetyl-L-glutamate 5-phosphate + NADPH + H+ (R03443, EC 1.2.1.38). Catalysed by N-acetyl-gamma-glutamyl-phosphate reductase: argC (A7H1H_0999).
4. N-Acetyl-L-glutamate 5-semialdehyde => N-Acetylornithine. N-Acetylornithine + 2-Oxoglutarate <=> N-Acetyl-L-glutamate 5-semialdehyde + L-Glutamate (R02283, EC 2.6.1.11). Catalysed by acetylornithine/N-succinyldiaminopimelate aminotransferase: argD1 (A7H1H_0261), argD2 (A7H1H_1484).
5. N-Acetylornithine => L-Ornithine. N-Acetylornithine + L-Glutamate <=> L-Ornithine + N-Acetyl-L-glutamate (R02282, EC 2.3.1.35). Catalysed by glutamate N-acetyltransferase / amino-acid N-acetyltransferase: argJ.

[Reaction sequence 4]
1. 3-Methyl-2-oxobutanoic acid + Acetyl-CoA => alpha-Isopropylmalate. alpha-Isopropylmalate + CoA <=> Acetyl-CoA + 3-Methyl-2-oxobutanoic acid + H2O (R01213, EC 2.3.3.13). Catalysed by 2-isopropylmalate synthase: leuA (A7H1H_0458), leuA2 (A7H1H_1577).
2. alpha-Isopropylmalate => (2R,3S)-3-Isopropylmalate. alpha-Isopropylmalate <=> 2-Isopropylmaleate + H2O (R03968, EC 4.2.1.33). Catalysed by 3-isopropylmalate/(R)-2-methylmalate dehydratase large subunit: leuC (A7H1H_0080); 3-isopropylmalate/(R)-2-methylmalate dehydratase small subunit: leuD (A7H1H_1020). Then: (2R,3S)-3-Isopropylmalate <=> 2-Isopropylmaleate + H2O (R04001, EC 4.2.1.33). Catalysed by 3-isopropylmalate/(R)-2-methylmalate dehydratase large subunit: leuC; 3-isopropylmalate/(R)-2-methylmalate dehydratase small subunit: leuD.
3. (2R,3S)-3-Isopropylmalate => 4-Methyl-2-oxopentanoate. (2R,3S)-3-Isopropylmalate + NAD+ <=> (2S)-2-Isopropyl-3-oxosuccinate + NADH + H+ (R04426, EC 1.1.1.85). Catalysed by 3-isopropylmalate dehydrogenase: leuB (A7H1H_1021). Then: 4-Methyl-2-oxopentanoate + CO2 <=> (2S)-2-Isopropyl-3-oxosuccinate (R01652). Non-enzymatic.

[Reaction sequence 5 (genes listed for only part of it)]
1. Pyruvate => (R)-2-Methylmalate. Reaction R07399. No gene is listed for this step.
2. (R)-2-Methylmalate => 2-Methylmaleate. (R)-2-Methylmalate <=> 2-Methylmaleate + H2O (R03896, EC 4.2.1.35). Catalysed by 3-isopropylmalate/(R)-2-methylmalate dehydratase large subunit: leuC; 3-isopropylmalate/(R)-2-methylmalate dehydratase small subunit: leuD.
3. 2-Methylmaleate => D-erythro-3-Methylmalate. 2-Methylmaleate + H2O <=> D-erythro-3-Methylmalate (R03898, EC 4.2.1.35). Catalysed by 3-isopropylmalate/(R)-2-methylmalate dehydratase large subunit: leuC; 3-isopropylmalate/(R)-2-methylmalate dehydratase small subunit: leuD.
4. D-erythro-3-Methylmalate => 2-Oxobutanoate. 2-Oxobutanoate + CO2 + NADH + H+ <=> D-erythro-3-Methylmalate + NAD+ (R00994, EC 1.1.1.85). Catalysed by 3-isopropylmalate dehydrogenase: leuB.

[Further reactions]
L-Aspartate => 4-Phospho-L-aspartate. ATP + L-Aspartate <=> ADP + 4-Phospho-L-aspartate (R00480, EC 2.7.2.4). Catalysed by aspartate kinase: lysC (A7H1H_1203).
4-Phospho-L-aspartate => L-Aspartate 4-semialdehyde. L-Aspartate 4-semialdehyde + Orthophosphate + NADP+ <=> 4-Phospho-L-aspartate + NADPH + H+ (R02291, EC 1.2.1.11). Catalysed by aspartate-semialdehyde dehydrogenase: asd (A7H1H_1724).
Links 2-Oxoglutarate + L-Phenylalanine and L-Glutamate + Phenylpyruvate. L-Phenylalanine + 2-Oxoglutarate <=> Phenylpyruvate + L-Glutamate (R00694, EC 2.6.1.1). Catalysed by aspartate aminotransferase: aspB (A7H1H_0937).
Links 2-Oxoglutarate + L-Tyrosine and L-Glutamate + 3-(4-Hydroxyphenyl)pyruvate. L-Tyrosine + 2-Oxoglutarate <=> 3-(4-Hydroxyphenyl)pyruvate + L-Glutamate (R00734, EC 2.6.1.1). Catalysed by aspartate aminotransferase: aspB.
2-Oxoglutarate => Succinyl-CoA. 2 Reduced ferredoxin + Succinyl-CoA + CO2 + 2 H+ <=> 2 Oxidized ferredoxin + 2-Oxoglutarate + CoA (R01197, EC 1.2.7.11, 1.2.7.3). Catalysed by 2-oxoglutarate/2-oxoacid ferredoxin oxidoreductase subunit alpha: oorA (A7H1H_0839); 2-oxoglutarate/2-oxoacid ferredoxin oxidoreductase subunit beta: oorB (A7H1H_0840); 2-oxoglutarate ferredoxin oxidoreductase subunit delta: oorD (A7H1H_0838); 2-oxoglutarate ferredoxin oxidoreductase subunit gamma: oorC (A7H1H_0841).
2-Oxoglutarate => Succinyl-CoA. 2-Oxoglutarate + CoA + NAD+ <=> Succinyl-CoA + CO2 + NADH + H+ (R08549, EC 1.2.1.105). Catalysed by dihydrolipoyl dehydrogenase: lpdA (A7H1H_1490).
2-Oxoadipate => Glutaryl-CoA. 2-Oxoadipate + CoA + NAD+ <=> Glutaryl-CoA + CO2 + NADH + H+ (R01933, EC 1.2.1.-). Catalysed by dihydrolipoyl dehydrogenase: lpdA.
2-Oxoadipate <=> L-2-Aminoadipate. L-2-Aminoadipate + 2-Oxoglutarate <=> 2-Oxoadipate + L-Glutamate (R01939, EC 2.6.1.39). Catalysed by 2-aminoadipate transaminase: A7H1H_1958.
Pyruvate => Acetyl-CoA. Pyruvate + CoA + NAD+ <=> Acetyl-CoA + CO2 + NADH + H+ (R00209, EC 1.2.1.104). Catalysed by pyruvate dehydrogenase E1 component: aceE (A7H1H_1488); dihydrolipoyl dehydrogenase: lpdA; pyruvate dehydrogenase E2 component (dihydrolipoyllysine-residue acetyltransferase): aceF (A7H1H_1489).
Pyruvate => Acetyl-CoA. 2 Reduced ferredoxin + Acetyl-CoA + CO2 + 2 H+ <=> 2 Oxidized ferredoxin + Pyruvate + CoA (R01196, EC 1.2.7.11). Catalysed by 2-oxoglutarate/2-oxoacid ferredoxin oxidoreductase subunit alpha: oorA; 2-oxoglutarate/2-oxoacid ferredoxin oxidoreductase subunit beta: oorB.
3-Methyl-2-oxobutanoic acid => 2-Methylpropanoyl-CoA. 3-Methyl-2-oxobutanoic acid + CoA + NAD+ <=> 2-Methylpropanoyl-CoA + CO2 + NADH + H+ (R01210, EC 1.2.1.25). Catalysed by dihydrolipoyl dehydrogenase: lpdA.
2-Oxobutanoate <=> (S)-2-Aminobutanoate. (S)-2-Aminobutanoate + 2-Oxoglutarate <=> 2-Oxobutanoate + L-Glutamate (R10991, EC 2.6.1.42). Catalysed by branched-chain amino acid aminotransferase: ilvE.
(S)-3-Methyl-2-oxopentanoic acid => (S)-2-Methylbutanoyl-CoA. (S)-3-Methyl-2-oxopentanoic acid + CoA + NAD+ <=> (S)-2-Methylbutanoyl-CoA + CO2 + NADH + H+ (R03171, EC 1.2.1.25). Catalysed by dihydrolipoyl dehydrogenase: lpdA.
Oxaloacetate <=> L-Aspartate. L-Aspartate + 2-Oxoglutarate <=> Oxaloacetate + L-Glutamate (R00355, EC 2.6.1.1). Catalysed by aspartate aminotransferase: aspB.
alpha-Isopropylmalate => (2R,3S)-3-Isopropylmalate. (2R,3S)-3-Isopropylmalate <=> alpha-Isopropylmalate (R10170, EC 4.2.1.33). Catalysed by 3-isopropylmalate/(R)-2-methylmalate dehydratase large subunit: leuC; 3-isopropylmalate/(R)-2-methylmalate dehydratase small subunit: leuD.
(2R,3S)-3-Isopropylmalate => 4-Methyl-2-oxopentanoate. (2R,3S)-3-Isopropylmalate + NAD+ <=> 4-Methyl-2-oxopentanoate + CO2 + NADH + H+ (R10052, EC 1.1.1.85). Catalysed by 3-isopropylmalate dehydrogenase: leuB.
4-Methyl-2-oxopentanoate <=> L-Leucine. L-Leucine + 2-Oxoglutarate <=> 4-Methyl-2-oxopentanoate + L-Glutamate (R01090, EC 2.6.1.42). Catalysed by branched-chain amino acid aminotransferase: ilvE.
4-Methyl-2-oxopentanoate => 3-Methylbutanoyl-CoA. 4-Methyl-2-oxopentanoate + CoA + NAD+ <=> 3-Methylbutanoyl-CoA + CO2 + NADH + H+ (R01651, EC 1.2.1.25). Catalysed by dihydrolipoyl dehydrogenase: lpdA.
L-Alanine <=> Pyruvate. L-Alanine + Glyoxylate <=> Pyruvate + Glycine (R00369, EC 2.6.1.-). Catalysed by 2-aminoadipate transaminase: A7H1H_1958.
2-(2'-Methylthio)ethylmalic acid <=> 3-(2'-Methylthio)ethylmalic acid (R08620, EC 4.2.1.170). Catalysed by 3-isopropylmalate/(R)-2-methylmalate dehydratase large subunit: leuC.
Links 2-Oxo-5-methylthiopentanoic acid and Homomethionine. 2-Oxo-5-methylthiopentanoic acid + L-Amino acid <=> Homomethionine + 2-Oxo acid (R08622, EC 2.6.1.-). Catalysed by branched-chain amino acid aminotransferase: ilvE.
2-(3'-Methylthio)propylmalic acid <=> 3-(3'-Methylthio)propylmalic acid (R08624, EC 4.2.1.170). Catalysed by 3-isopropylmalate/(R)-2-methylmalate dehydratase large subunit: leuC.
Links 2-Oxo-6-methylthiohexanoic acid and Dihomomethionine. 2-Oxo-6-methylthiohexanoic acid + L-Amino acid <=> Dihomomethionine + 2-Oxo acid (R08626, EC 2.6.1.-). Catalysed by branched-chain amino acid aminotransferase: ilvE.
2-(4'-Methylthio)butylmalic acid <=> 3-(4'-Methylthio)butylmalic acid (R08628, EC 4.2.1.170). Catalysed by 3-isopropylmalate/(R)-2-methylmalate dehydratase large subunit: leuC.
2-(5'-Methylthio)pentylmalic acid <=> 3-(5'-Methylthio)pentylmalic acid (R08634, EC 4.2.1.170). Catalysed by 3-isopropylmalate/(R)-2-methylmalate dehydratase large subunit: leuC.
2-(6'-Methylthio)hexylmalic acid <=> 3-(6'-Methylthio)hexylmalic acid (R08641, EC 4.2.1.170). Catalysed by 3-isopropylmalate/(R)-2-methylmalate dehydratase large subunit: leuC.
2-(7'-Methylthio)heptylmalic acid <=> 3-(7'-Methylthio)heptylmalic acid (R08645, EC 4.2.1.170). Catalysed by 3-isopropylmalate/(R)-2-methylmalate dehydratase large subunit: leuC.

This pathway is 2-Oxocarboxylic acid metabolism - Aliarcobacter butzleri 7h1h.
KEGG pathway abl01210
Class: Pathway map

[Modules complete in this genome]
Valine/isoleucine biosynthesis, pyruvate => valine / 2-oxobutanoate => isoleucine (M00019)
Ornithine biosynthesis, glutamate => ornithine (M00028)
Citrate cycle, first carbon oxidation, oxaloacetate => 2-oxoglutarate (M00010)
Leucine biosynthesis, 2-oxoisovalerate => 2-oxoisocaproate (M00432)
Pyruvate oxidation, pyruvate => acetyl-CoA (M00307)
